Saccharomyces_cerevisiae (Yeast-Species-GEMs, yeastGEM): Biosynthesis of secondary metabolites (part 3 of 4)
Organism: Saccharomyces cerevisiae
605 reactions and 293 genes.

reaction | equation | compartment | EC | gene rule | PMID
r_2178: trans-2-enoyl-CoA reductase (n-C20:0CoA) | H+ + NADPH + trans-icos-2-enoyl-CoA -> icosanoyl-CoA + NADP(+) | endoplasmic reticulum membrane | 1.3.1.93 | TSC13 [YDL015C] | -
r_2158: elongase II or III (3-oxodocosanoyl-CoA) | malonyl-CoA + H+ + icosanoyl-CoA -> CO2 + CoA + 3-oxodocosanoyl-CoA | endoplasmic reticulum membrane | 2.3.1.199 | ELO2 [YCR034W] or ELO3 [YLR372W] | -
r_2165: B-ketoacyl-CoA reductase (3-hydroxydocosanoyl-CoA) | H+ + 3-oxodocosanoyl-CoA + NADPH -> NADP(+) + 3-hydroxydocosanoyl-CoA | endoplasmic reticulum membrane | 1.1.1.330 | IFA38 [YBR159W] | -
r_2172: B-hydroxyacyl-CoA dehydratase (trans-docos-2-enoyl-CoA) | 3-hydroxydocosanoyl-CoA <-> H2O + trans-docos-2-enoyl-CoA | endoplasmic reticulum membrane | 4.2.1.134 | PHS1 [YJL097W] | -
r_2179: trans-2-enoyl-CoA reductase (n-C22:0CoA) | H+ + NADPH + trans-docos-2-enoyl-CoA -> docosanoyl-CoA + NADP(+) | endoplasmic reticulum membrane | 1.3.1.93 | TSC13 [YDL015C] | -
r_2159: elongase II or III (3-oxotetracosanoyl-CoA) | malonyl-CoA + H+ + docosanoyl-CoA -> CO2 + CoA + 3-oxotetracosanoyl-CoA | endoplasmic reticulum membrane | 2.3.1.199 | ELO2 [YCR034W] or ELO3 [YLR372W] | -
r_2166: B-ketoacyl-CoA reductase (3-hydroxytetracosanoyl-CoA) | H+ + 3-oxotetracosanoyl-CoA + NADPH -> NADP(+) + 3-hydroxytetracosanoyl-CoA | endoplasmic reticulum membrane | 1.1.1.330 | IFA38 [YBR159W] | -
r_2173: B-hydroxyacyl-CoA dehydratase (trans-tetracos-2-enoyl-CoA) | 3-hydroxytetracosanoyl-CoA <-> H2O + trans-tetracos-2-enoyl-CoA | endoplasmic reticulum membrane | 4.2.1.134 | PHS1 [YJL097W] | -
r_2180: trans-2-enoyl-CoA reductase (n-C24:0CoA) | H+ + NADPH + trans-tetracos-2-enoyl-CoA -> tetracosanoyl-CoA + NADP(+) | endoplasmic reticulum membrane | 1.3.1.93 | TSC13 [YDL015C] | -
r_2160: elongase III (3-oxohexacosanoyl-CoA) | malonyl-CoA + H+ + tetracosanoyl-CoA -> CO2 + CoA + 3-oxohexacosanoyl-CoA | endoplasmic reticulum membrane | 2.3.1.199 | ELO3 [YLR372W] | -
r_2167: B-ketoacyl-CoA reductase ((S)-3-hydroxyhexacosanoyl-CoA) | H+ + 3-oxohexacosanoyl-CoA + NADPH -> NADP(+) + (S)-3-hydroxyhexacosanoyl-CoA | endoplasmic reticulum membrane | 1.1.1.330 | IFA38 [YBR159W] | -
r_2174: B-hydroxyacyl-CoA dehydratase (trans-hexacos-2-enoyl-CoA) | (S)-3-hydroxyhexacosanoyl-CoA <-> H2O + trans-hexacos-2-enoyl-CoA | endoplasmic reticulum membrane | 4.2.1.134 | PHS1 [YJL097W] | -
r_2181: trans-2-enoyl-CoA reductase (n-C26:0CoA) | H+ + NADPH + trans-hexacos-2-enoyl-CoA -> NADP(+) + hexacosanoyl-CoA | endoplasmic reticulum membrane | 1.3.1.93 | TSC13 [YDL015C] | -
r_2310: glycerol-3-phosphate acyltransferase (18:0), ER membrane | stearoyl-CoA + glycerol 3-phosphate -> CoA + 1-acyl-sn-glycerol 3-phosphate (18:0) | endoplasmic reticulum membrane | 2.3.1.15, 2.3.1.42 | GPT2 [YKR067W] | -
r_2336: 1-acyl-sn-glycerol-3-phosphate acyltransferase (1-18:0, 2-16:1), ER membrane | palmitoleoyl-CoA(4-) + 1-acyl-sn-glycerol 3-phosphate (18:0) -> CoA + phosphatidate (1-18:0, 2-16:1) | endoplasmic reticulum membrane | 2.3.1.23, 2.3.1.51 | ALE1 [YOR175C] | -
r_2348: PA phosphatase (1-18:0, 2-16:1), ER membrane | H2O + phosphatidate (1-18:0, 2-16:1) -> phosphate + diglyceride (1-18:0, 2-16:1) | endoplasmic reticulum membrane | 3.1.3.4 | PAH1 [YMR165C] | -
r_2514: DAG kinase (1-18:0, 2-16:1), ER membrane | diglyceride (1-18:0, 2-16:1) + CTP -> H+ + phosphatidate (1-18:0, 2-16:1) + CDP | endoplasmic reticulum membrane | 2.7.1.174 | DGK1 [YOR311C] | -
r_2434: CDP-diacylglycerol synthase (1-18:0, 2-16:1), ER membrane | H+ + phosphatidate (1-18:0, 2-16:1) + CTP <-> diphosphate + CDP-diacylglycerol (1-18:0, 2-16:1) | endoplasmic reticulum membrane | 2.7.7.41 | CDS1 [YBR029C] | -
r_2448: PS synthase (1-18:0, 2-16:1), ER membrane | CDP-diacylglycerol (1-18:0, 2-16:1) + L-serine -> H+ + CMP + phosphatidyl-L-serine (1-18:0, 2-16:1) | endoplasmic reticulum membrane | 2.7.8.8 | CHO1 [YER026C] | -
r_2522: ethanolaminephosphotransferase (1-18:0, 2-16:1), ER membrane | diglyceride (1-18:0, 2-16:1) + CDP-ethanolamine -> H+ + CMP + phosphatidylethanolamine (1-18:0, 2-16:1) | endoplasmic reticulum membrane | 2.7.8.1, 2.7.8.2 | EPT1 [YHR123W] | -
r_2490: PE methyltransferase (1-18:0, 2-16:1), ER membrane | S-adenosyl-L-methionine + phosphatidylethanolamine (1-18:0, 2-16:1) -> H+ + S-adenosyl-L-homocysteine + phosphatidyl-N-methylethanolamine (1-18:0, 2-16:1) | endoplasmic reticulum membrane | 2.1.1.17, 2.1.1.71 | CHO2 [YGR157W] or OPI3 [YJR073C] | -
r_2498: phosphatidyl-N-methylethanolamine methyltransferase (1-18:0, 2-16:1), ER membrane | S-adenosyl-L-methionine + phosphatidyl-N-methylethanolamine (1-18:0, 2-16:1) -> H+ + S-adenosyl-L-homocysteine + phosphatidyl-N,N-dimethylethanolamine (1-18:0, 2-16:1) | endoplasmic reticulum membrane | 2.1.1.17, 2.1.1.71 | OPI3 [YJR073C] | -
r_2506: phosphatidyl-N,N-dimethylethanolamine methyltransferase (1-18:0, 2-16:1), ER membrane | S-adenosyl-L-methionine + phosphatidyl-N,N-dimethylethanolamine (1-18:0, 2-16:1) -> H+ + S-adenosyl-L-homocysteine + phosphatidylcholine (1-18:0, 2-16:1) | endoplasmic reticulum membrane | 2.1.1.17, 2.1.1.71 | OPI3 [YJR073C] | -
r_2530: cholinephosphotransferase (1-18:0, 2-16:1), ER membrane | diglyceride (1-18:0, 2-16:1) + CDP-choline -> H+ + CMP + phosphatidylcholine (1-18:0, 2-16:1) | endoplasmic reticulum membrane | 2.7.8.1, 2.7.8.2 | EPT1 [YHR123W] or CPT1 [YNL130C] | -
r_2337: 1-acyl-sn-glycerol-3-phosphate acyltransferase (1-18:0, 2-18:1), ER membrane | oleoyl-CoA + 1-acyl-sn-glycerol 3-phosphate (18:0) -> CoA + phosphatidate (1-18:0, 2-18:1) | endoplasmic reticulum membrane | 2.3.1.23, 2.3.1.51 | SLC1 [YDL052C] or ALE1 [YOR175C] | -
r_2349: PA phosphatase (1-18:0, 2-18:1), ER membrane | H2O + phosphatidate (1-18:0, 2-18:1) -> phosphate + diglyceride (1-18:0, 2-18:1) | endoplasmic reticulum membrane | 3.1.3.4 | PAH1 [YMR165C] | -
r_2518: DAG kinase (1-18:0, 2-18:1), ER membrane | diglyceride (1-18:0, 2-18:1) + CTP -> H+ + phosphatidate (1-18:0, 2-18:1) + CDP | endoplasmic reticulum membrane | 2.7.1.174 | DGK1 [YOR311C] | -
r_2438: CDP-diacylglycerol synthase (1-18:0, 2-18:1), ER membrane | H+ + phosphatidate (1-18:0, 2-18:1) + CTP <-> diphosphate + CDP-diacylglycerol (1-18:0, 2-18:1) | endoplasmic reticulum membrane | 2.7.7.41 | CDS1 [YBR029C] | -
r_2452: PS synthase (1-18:0, 2-18:1), ER membrane | CDP-diacylglycerol (1-18:0, 2-18:1) + L-serine -> H+ + CMP + phosphatidyl-L-serine (1-18:0, 2-18:1) | endoplasmic reticulum membrane | 2.7.8.8 | CHO1 [YER026C] | -
r_2526: ethanolaminephosphotransferase (1-18:0, 2-18:1), ER membrane | diglyceride (1-18:0, 2-18:1) + CDP-ethanolamine -> H+ + CMP + phosphatidylethanolamine (1-18:0, 2-18:1) | endoplasmic reticulum membrane | 2.7.8.1, 2.7.8.2 | EPT1 [YHR123W] | -
r_2494: PE methyltransferase (1-18:0, 2-18:1), ER membrane | S-adenosyl-L-methionine + phosphatidylethanolamine (1-18:0, 2-18:1) -> H+ + S-adenosyl-L-homocysteine + phosphatidyl-N-methylethanolamine (1-18:0, 2-18:1) | endoplasmic reticulum membrane | 2.1.1.17, 2.1.1.71 | CHO2 [YGR157W] or OPI3 [YJR073C] | -
r_2502: phosphatidyl-N-methylethanolamine methyltransferase (1-18:0, 2-18:1), ER membrane | S-adenosyl-L-methionine + phosphatidyl-N-methylethanolamine (1-18:0, 2-18:1) -> H+ + S-adenosyl-L-homocysteine + phosphatidyl-N,N-dimethylethanolamine (1-18:0, 2-18:1) | endoplasmic reticulum membrane | 2.1.1.17, 2.1.1.71 | OPI3 [YJR073C] | -
r_2510: phosphatidyl-N,N-dimethylethanolamine methyltransferase (1-18:0, 2-18:1), ER membrane | S-adenosyl-L-methionine + phosphatidyl-N,N-dimethylethanolamine (1-18:0, 2-18:1) -> H+ + S-adenosyl-L-homocysteine + phosphatidylcholine (1-18:0, 2-18:1) | endoplasmic reticulum membrane | 2.1.1.17, 2.1.1.71 | OPI3 [YJR073C] | -
r_2534: cholinephosphotransferase (1-18:0, 2-18:1), ER membrane | diglyceride (1-18:0, 2-18:1) + CDP-choline -> H+ + CMP + phosphatidylcholine (1-18:0, 2-18:1) | endoplasmic reticulum membrane | 2.7.8.1, 2.7.8.2 | EPT1 [YHR123W] or CPT1 [YNL130C] | -
r_2314: dihydroxyacetone phosphate acyltransferase (18:0), ER membrane | stearoyl-CoA + dihydroxyacetone phosphate -> CoA + acylglycerone phosphate (18:0) | endoplasmic reticulum membrane | 2.3.1.15, 2.3.1.42 | GPT2 [YKR067W] | -
r_2308: glycerol-3-phosphate acyltransferase (16:0), ER membrane | palmitoyl-CoA + glycerol 3-phosphate -> CoA + 1-acyl-sn-glycerol 3-phosphate (16:0) | endoplasmic reticulum membrane | 2.3.1.15, 2.3.1.42 | SCT1 [YBL011W] or GPT2 [YKR067W] | -
r_2332: 1-acyl-sn-glycerol-3-phosphate acyltransferase (1-16:0, 2-16:1), ER membrane | palmitoleoyl-CoA(4-) + 1-acyl-sn-glycerol 3-phosphate (16:0) -> CoA + phosphatidate (1-16:0, 2-16:1) | endoplasmic reticulum membrane | 2.3.1.23, 2.3.1.51 | ALE1 [YOR175C] | -
r_2344: PA phosphatase (1-16:0, 2-16:1), ER membrane | H2O + phosphatidate (1-16:0, 2-16:1) -> phosphate + diglyceride (1-16:0, 2-16:1) | endoplasmic reticulum membrane | 3.1.3.4 | PAH1 [YMR165C] | -
r_2512: DAG kinase (1-16:0, 2-16:1), ER membrane | diglyceride (1-16:0, 2-16:1) + CTP -> H+ + phosphatidate (1-16:0, 2-16:1) + CDP | endoplasmic reticulum membrane | 2.7.1.174 | DGK1 [YOR311C] | -
r_2432: CDP-diacylglycerol synthase (1-16:0, 2-16:1), ER membrane | H+ + phosphatidate (1-16:0, 2-16:1) + CTP <-> diphosphate + CDP-diacylglycerol (1-16:0, 2-16:1) | endoplasmic reticulum membrane | 2.7.7.41 | CDS1 [YBR029C] | -
r_2446: PS synthase (1-16:0, 2-16:1), ER membrane | CDP-diacylglycerol (1-16:0, 2-16:1) + L-serine -> H+ + CMP + phosphatidyl-L-serine (1-16:0, 2-16:1) | endoplasmic reticulum membrane | 2.7.8.8 | CHO1 [YER026C] | -
r_2520: ethanolaminephosphotransferase (1-16:0, 2-16:1), ER membrane | diglyceride (1-16:0, 2-16:1) + CDP-ethanolamine -> H+ + CMP + phosphatidylethanolamine (1-16:0, 2-16:1) | endoplasmic reticulum membrane | 2.7.8.1, 2.7.8.2 | EPT1 [YHR123W] | -
r_2488: PE methyltransferase (1-16:0, 2-16:1), ER membrane | phosphatidylethanolamine (1-16:0, 2-16:1) + S-adenosyl-L-methionine -> H+ + S-adenosyl-L-homocysteine + phosphatidyl-N-methylethanolamine (1-16:0, 2-16:1) | endoplasmic reticulum membrane | 2.1.1.17, 2.1.1.71 | CHO2 [YGR157W] or OPI3 [YJR073C] | -
r_2496: phosphatidyl-N-methylethanolamine methyltransferase (1-16:0, 2-16:1), ER membrane | S-adenosyl-L-methionine + phosphatidyl-N-methylethanolamine (1-16:0, 2-16:1) -> H+ + S-adenosyl-L-homocysteine + phosphatidyl-N,N-dimethylethanolamine (1-16:0, 2-16:1) | endoplasmic reticulum membrane | 2.1.1.17, 2.1.1.71 | OPI3 [YJR073C] | -
r_2504: phosphatidyl-N,N-dimethylethanolamine methyltransferase (1-16:0, 2-16:1), ER membrane | S-adenosyl-L-methionine + phosphatidyl-N,N-dimethylethanolamine (1-16:0, 2-16:1) -> H+ + S-adenosyl-L-homocysteine + phosphatidylcholine (1-16:0, 2-16:1) | endoplasmic reticulum membrane | 2.1.1.17, 2.1.1.71 | OPI3 [YJR073C] | -
r_2528: cholinephosphotransferase (1-16:0, 2-16:1), ER membrane | diglyceride (1-16:0, 2-16:1) + CDP-choline -> H+ + CMP + phosphatidylcholine (1-16:0, 2-16:1) | endoplasmic reticulum membrane | 2.7.8.1, 2.7.8.2 | EPT1 [YHR123W] or CPT1 [YNL130C] | -
r_2333: 1-acyl-sn-glycerol-3-phosphate acyltransferase (1-16:0, 2-18:1), ER membrane | oleoyl-CoA + 1-acyl-sn-glycerol 3-phosphate (16:0) -> CoA + phosphatidate (1-16:0, 2-18:1) | endoplasmic reticulum membrane | 2.3.1.23, 2.3.1.51 | SLC1 [YDL052C] or ALE1 [YOR175C] | -
r_2345: PA phosphatase (1-16:0, 2-18:1), ER membrane | H2O + phosphatidate (1-16:0, 2-18:1) -> phosphate + diglyceride (1-16:0, 2-18:1) | endoplasmic reticulum membrane | 3.1.3.4 | PAH1 [YMR165C] | -
r_2516: DAG kinase (1-16:0, 2-18:1), ER membrane | diglyceride (1-16:0, 2-18:1) + CTP -> H+ + phosphatidate (1-16:0, 2-18:1) + CDP | endoplasmic reticulum membrane | 2.7.1.174 | DGK1 [YOR311C] | -
r_2436: CDP-diacylglycerol synthase (1-16:0, 2-18:1), ER membrane | H+ + phosphatidate (1-16:0, 2-18:1) + CTP <-> diphosphate + CDP-diacylglycerol (1-16:0, 2-18:1) | endoplasmic reticulum membrane | 2.7.7.41 | CDS1 [YBR029C] | -
r_2450: PS synthase (1-16:0, 2-18:1), ER membrane | CDP-diacylglycerol (1-16:0, 2-18:1) + L-serine -> H+ + CMP + phosphatidyl-L-serine (1-16:0, 2-18:1) | endoplasmic reticulum membrane | 2.7.8.8 | CHO1 [YER026C] | -
r_2524: ethanolaminephosphotransferase (1-16:0, 2-18:1), ER membrane | diglyceride (1-16:0, 2-18:1) + CDP-ethanolamine -> H+ + CMP + phosphatidylethanolamine (1-16:0, 2-18:1) | endoplasmic reticulum membrane | 2.7.8.1, 2.7.8.2 | EPT1 [YHR123W] | -
r_2492: PE methyltransferase (1-16:0, 2-18:1), ER membrane | S-adenosyl-L-methionine + phosphatidylethanolamine (1-16:0, 2-18:1) -> H+ + S-adenosyl-L-homocysteine + phosphatidyl-N-methylethanolamine (1-16:0, 2-18:1) | endoplasmic reticulum membrane | 2.1.1.17, 2.1.1.71 | CHO2 [YGR157W] or OPI3 [YJR073C] | -
r_2500: phosphatidyl-N-methylethanolamine methyltransferase (1-16:0, 2-18:1), ER membrane | S-adenosyl-L-methionine + phosphatidyl-N-methylethanolamine (1-16:0, 2-18:1) -> H+ + S-adenosyl-L-homocysteine + phosphatidyl-N,N-dimethylethanolamine (1-16:0, 2-18:1) | endoplasmic reticulum membrane | 2.1.1.17, 2.1.1.71 | OPI3 [YJR073C] | -
r_2508: phosphatidyl-N,N-dimethylethanolamine methyltransferase (1-16:0, 2-18:1), ER membrane | S-adenosyl-L-methionine + phosphatidyl-N,N-dimethylethanolamine (1-16:0, 2-18:1) -> H+ + S-adenosyl-L-homocysteine + phosphatidylcholine (1-16:0, 2-18:1) | endoplasmic reticulum membrane | 2.1.1.17, 2.1.1.71 | OPI3 [YJR073C] | -
r_2532: cholinephosphotransferase (1-16:0, 2-18:1), ER membrane | diglyceride (1-16:0, 2-18:1) + CDP-choline -> H+ + CMP + phosphatidylcholine (1-16:0, 2-18:1) | endoplasmic reticulum membrane | 2.7.8.1, 2.7.8.2 | EPT1 [YHR123W] or CPT1 [YNL130C] | -
r_2312: dihydroxyacetone phosphate acyltransferase (16:0), ER membrane | palmitoyl-CoA + dihydroxyacetone phosphate -> CoA + acylglycerone phosphate (16:0) | endoplasmic reticulum membrane | 2.3.1.15, 2.3.1.42 | SCT1 [YBL011W] or GPT2 [YKR067W] | -
r_2234: peroxisomal acyl-CoA thioesterase (16:1) | H2O + palmitoleoyl-CoA(4-) -> CoA + H+ + palmitoleate | peroxisome | 3.1.2.2 | TES1 [YJR019C] | -
r_2235: peroxisomal acyl-CoA thioesterase (18:1) | H2O + oleoyl-CoA -> CoA + H+ + oleate | peroxisome | 3.1.2.2 | TES1 [YJR019C] | -
r_2242: acyl-CoA oxidase (palmitoleoyl-CoA) | oxygen + palmitoleoyl-CoA(4-) -> hydrogen peroxide + trans-2,cis-9-hexadecadienoyl-CoA | peroxisome | 1.3.3.6 | POX1 [YGL205W] | -
r_2245: acyl-CoA oxidase (oleoyl-CoA) | oleoyl-CoA + oxygen -> hydrogen peroxide + trans-2,cis-9-octadecadienoyl-CoA | peroxisome | 1.3.3.6 | POX1 [YGL205W] | -
r_2283: acetyl-CoA C-acyltransferase (acetyl-CoA) | CoA + acetoacetyl-CoA -> 2 acetyl-CoA | peroxisome | 2.3.1.16 | POT1 [YIL160C] | -
r_2284: acetyl-CoA C-acyltransferase (butanoyl-CoA) | CoA + 3-oxohexanoyl-CoA -> acetyl-CoA + butanoyl-CoA | peroxisome | 2.3.1.16 | POT1 [YIL160C] | -
r_2232: peroxisomal acyl-CoA thioesterase (4:0) | H2O + butanoyl-CoA -> CoA + H+ + butyrate | peroxisome | 3.1.2.2 | TES1 [YJR019C] | -
r_2236: acyl-CoA oxidase (butanoyl-CoA) | oxygen + butanoyl-CoA -> hydrogen peroxide + but-2-enoyl-CoA | peroxisome | 1.3.3.6 | POX1 [YGL205W] | -
r_2285: acetyl-CoA C-acyltransferase (hexanoyl-CoA) | CoA + 3-oxooctanoyl-CoA -> acetyl-CoA + hexanoyl-CoA | peroxisome | 2.3.1.16 | POT1 [YIL160C] | -
r_2233: peroxisomal acyl-CoA thioesterase (6:0) | H2O + hexanoyl-CoA -> CoA + H+ + hexanoate | peroxisome | 3.1.2.2 | TES1 [YJR019C] | -
r_2237: acyl-CoA oxidase (hexanoyl-CoA) | oxygen + hexanoyl-CoA -> hydrogen peroxide + trans-hex-2-enoyl-CoA | peroxisome | 1.3.3.6 | POX1 [YGL205W] | -
r_2286: acetyl-CoA C-acyltransferase (stearoyl-CoA) | CoA + 3-oxoicosanoyl-CoA -> acetyl-CoA + stearoyl-CoA | peroxisome | 2.3.1.16 | POT1 [YIL160C] | -
r_0124: acyl-CoA oxidase (octadecanoyl-CoA) | oxygen + stearoyl-CoA -> hydrogen peroxide + trans-octadec-2-enoyl-CoA | peroxisome | 1.3.3.6 | POX1 [YGL205W] | -
r_0849: peroxisomal acyl-CoA thioesterase | H2O + stearoyl-CoA -> CoA + H+ + stearate | peroxisome | 3.1.2.2 | TES1 [YJR019C] | -
r_2287: acetyl-CoA C-acyltransferase (icosanoyl-CoA) | CoA + 3-oxodocosanoyl-CoA -> acetyl-CoA + icosanoyl-CoA | peroxisome | 2.3.1.16 | POT1 [YIL160C] | -
r_2239: acyl-CoA oxidase (icosanoyl-CoA) | oxygen + icosanoyl-CoA -> hydrogen peroxide + trans-icos-2-enoyl-CoA | peroxisome | 1.3.3.6 | POX1 [YGL205W] | -
r_2288: acetyl-CoA C-acyltransferase (docosanoyl-CoA) | CoA + 3-oxotetracosanoyl-CoA -> acetyl-CoA + docosanoyl-CoA | peroxisome | 2.3.1.16 | POT1 [YIL160C] | -
r_2240: acyl-CoA oxidase (docosanoyl-CoA) | oxygen + docosanoyl-CoA -> hydrogen peroxide + trans-docos-2-enoyl-CoA | peroxisome | 1.3.3.6 | POX1 [YGL205W] | -
r_2289: acetyl-CoA C-acyltransferase (cis-tetradec-7-enoyl-CoA) | CoA + 3-oxo-cis-hexadec-9-enoyl-CoA -> acetyl-CoA + cis-tetradec-7-enoyl-CoA | peroxisome | 2.3.1.16 | POT1 [YIL160C] | -
r_2243: acyl-CoA oxidase (cis-tetradec-7-enoyl-CoA) | oxygen + cis-tetradec-7-enoyl-CoA -> hydrogen peroxide + trans-2,cis-7-tetradecadienoyl-CoA | peroxisome | 1.3.3.6 | POX1 [YGL205W] | -
r_2290: acetyl-CoA C-acyltransferase (cis-dodec-5-enoyl-CoA) | CoA + 3-oxo-cis-tetradec-7-enoyl-CoA -> acetyl-CoA + cis-dodec-5-enoyl-CoA | peroxisome | 2.3.1.16 | POT1 [YIL160C] | -
r_2244: acyl-CoA oxidase (cis-dodec-5-enoyl-CoA) | oxygen + cis-dodec-5-enoyl-CoA -> hydrogen peroxide + trans-2,cis-5-dodecadienoyl-CoA | peroxisome | 1.3.3.6 | POX1 [YGL205W] | -
r_2291: acetyl-CoA C-acyltransferase (cis-dec-3-enoyl-CoA) | CoA + 3-oxo-cis-dodec-5-enoyl-CoA -> acetyl-CoA + cis-dec-3-enoyl-CoA | peroxisome | 2.3.1.16 | POT1 [YIL160C] | -
r_2292: acetyl-CoA C-acyltransferase (cis-hexadec-7-enoyl-CoA) | CoA + 3-oxo-cis-octadec-9-enoyl-CoA -> acetyl-CoA + cis-hexadec-7-enoyl-CoA | peroxisome | 2.3.1.16 | POT1 [YIL160C] | -
r_2246: acyl-CoA oxidase (cis-hexadec-7-enoyl-CoA) | oxygen + cis-hexadec-7-enoyl-CoA -> hydrogen peroxide + trans-2,cis-7-hexadecadienoyl-CoA | peroxisome | 1.3.3.6 | POX1 [YGL205W] | -
r_2293: acetyl-CoA C-acyltransferase (cis-tetradec-5-enoyl-CoA) | CoA + 3-oxo-cis-hexadec-7-enoyl-CoA -> acetyl-CoA + cis-tetradec-5-enoyl-CoA | peroxisome | 2.3.1.16 | POT1 [YIL160C] | -
r_2247: acyl-CoA oxidase (cis-tetradec-5-enoyl-CoA) | oxygen + cis-tetradec-5-enoyl-CoA -> hydrogen peroxide + trans-2,cis-5-tetradecadienoyl-CoA | peroxisome | 1.3.3.6 | POX1 [YGL205W] | -
r_2294: acetyl-CoA C-acyltransferase (cis-dodec-3-enoyl-CoA) | CoA + 3-oxo-cis-tetradec-5-enoyl-CoA -> acetyl-CoA + cis-dodec-3-enoyl-CoA | peroxisome | 2.3.1.16 | POT1 [YIL160C] | -
r_2309: glycerol-3-phosphate acyltransferase (16:1), ER membrane | palmitoleoyl-CoA(4-) + glycerol 3-phosphate -> CoA + 1-acyl-sn-glycerol 3-phosphate (16:1) | endoplasmic reticulum membrane | 2.3.1.15, 2.3.1.42 | SCT1 [YBL011W] or GPT2 [YKR067W] | -
r_2334: 1-acyl-sn-glycerol-3-phosphate acyltransferase (1-16:1, 2-16:1), ER membrane | palmitoleoyl-CoA(4-) + 1-acyl-sn-glycerol 3-phosphate (16:1) -> CoA + phosphatidate (1-16:1, 2-16:1) | endoplasmic reticulum membrane | 2.3.1.23, 2.3.1.51 | ALE1 [YOR175C] | -
r_2346: PA phosphatase (1-16:1, 2-16:1), ER membrane | H2O + phosphatidate (1-16:1, 2-16:1) -> phosphate + diglyceride (1-16:1, 2-16:1) | endoplasmic reticulum membrane | 3.1.3.4 | PAH1 [YMR165C] | -
r_2513: DAG kinase (1-16:1, 2-16:1), ER membrane | diglyceride (1-16:1, 2-16:1) + CTP -> H+ + phosphatidate (1-16:1, 2-16:1) + CDP | endoplasmic reticulum membrane | 2.7.1.174 | DGK1 [YOR311C] | -
r_2433: CDP-diacylglycerol synthase (1-16:1, 2-16:1), ER membrane | H+ + phosphatidate (1-16:1, 2-16:1) + CTP <-> diphosphate + CDP-diacylglycerol (1-16:1, 2-16:1) | endoplasmic reticulum membrane | 2.7.7.41 | CDS1 [YBR029C] | -
r_2447: PS synthase (1-16:1, 2-16:1), ER membrane | CDP-diacylglycerol (1-16:1, 2-16:1) + L-serine -> H+ + CMP + phosphatidyl-L-serine (1-16:1, 2-16:1) | endoplasmic reticulum membrane | 2.7.8.8 | CHO1 [YER026C] | -
r_2521: ethanolaminephosphotransferase (1-16:1, 2-16:1), ER membrane | diglyceride (1-16:1, 2-16:1) + CDP-ethanolamine -> H+ + CMP + phosphatidylethanolamine (1-16:1, 2-16:1) | endoplasmic reticulum membrane | 2.7.8.1, 2.7.8.2 | EPT1 [YHR123W] | -
r_2489: PE methyltransferase (1-16:1, 2-16:1), ER membrane | S-adenosyl-L-methionine + phosphatidylethanolamine (1-16:1, 2-16:1) -> H+ + S-adenosyl-L-homocysteine + phosphatidyl-N-methylethanolamine (1-16:1, 2-16:1) | endoplasmic reticulum membrane | 2.1.1.17, 2.1.1.71 | CHO2 [YGR157W] or OPI3 [YJR073C] | -
r_2497: phosphatidyl-N-methylethanolamine methyltransferase (1-16:1, 2-16:1), ER membrane | S-adenosyl-L-methionine + phosphatidyl-N-methylethanolamine (1-16:1, 2-16:1) -> H+ + S-adenosyl-L-homocysteine + phosphatidyl-N,N-dimethylethanolamine (1-16:1, 2-16:1) | endoplasmic reticulum membrane | 2.1.1.17, 2.1.1.71 | OPI3 [YJR073C] | -
r_2505: phosphatidyl-N,N-dimethylethanolamine methyltransferase (1-16:1, 2-16:1), ER membrane | S-adenosyl-L-methionine + phosphatidyl-N,N-dimethylethanolamine (1-16:1, 2-16:1) -> H+ + S-adenosyl-L-homocysteine + phosphatidylcholine (1-16:1, 2-16:1) | endoplasmic reticulum membrane | 2.1.1.17, 2.1.1.71 | OPI3 [YJR073C] | -
r_2529: cholinephosphotransferase (1-16:1, 2-16:1), ER membrane | diglyceride (1-16:1, 2-16:1) + CDP-choline -> H+ + CMP + phosphatidylcholine (1-16:1, 2-16:1) | endoplasmic reticulum membrane | 2.7.8.1, 2.7.8.2 | EPT1 [YHR123W] or CPT1 [YNL130C] | -
r_2335: 1-acyl-sn-glycerol-3-phosphate acyltransferase (1-16:1, 2-18:1), ER membrane | oleoyl-CoA + 1-acyl-sn-glycerol 3-phosphate (16:1) -> CoA + phosphatidate (1-16:1, 2-18:1) | endoplasmic reticulum membrane | 2.3.1.23, 2.3.1.51 | SLC1 [YDL052C] or ALE1 [YOR175C] | -
r_2347: PA phosphatase (1-16:1, 2-18:1), ER membrane | H2O + phosphatidate (1-16:1, 2-18:1) -> phosphate + diglyceride (1-16:1, 2-18:1) | endoplasmic reticulum membrane | 3.1.3.4 | PAH1 [YMR165C] | -
r_2517: DAG kinase (1-16:1, 2-18:1), ER membrane | diglyceride (1-16:1, 2-18:1) + CTP -> H+ + phosphatidate (1-16:1, 2-18:1) + CDP | endoplasmic reticulum membrane | 2.7.1.174 | DGK1 [YOR311C] | -
r_2437: CDP-diacylglycerol synthase (1-16:1, 2-18:1), ER membrane | H+ + phosphatidate (1-16:1, 2-18:1) + CTP <-> diphosphate + CDP-diacylglycerol (1-16:1, 2-18:1) | endoplasmic reticulum membrane | 2.7.7.41 | CDS1 [YBR029C] | -
r_2451: PS synthase (1-16:1, 2-18:1), ER membrane | CDP-diacylglycerol (1-16:1, 2-18:1) + L-serine -> H+ + CMP + phosphatidyl-L-serine (1-16:1, 2-18:1) | endoplasmic reticulum membrane | 2.7.8.8 | CHO1 [YER026C] | -
r_2525: ethanolaminephosphotransferase (1-16:1, 2-18:1), ER membrane | diglyceride (1-16:1, 2-18:1) + CDP-ethanolamine -> H+ + CMP + phosphatidylethanolamine (1-16:1, 2-18:1) | endoplasmic reticulum membrane | 2.7.8.1, 2.7.8.2 | EPT1 [YHR123W] | -
r_2493: PE methyltransferase (1-16:1, 2-18:1), ER membrane | S-adenosyl-L-methionine + phosphatidylethanolamine (1-16:1, 2-18:1) -> H+ + S-adenosyl-L-homocysteine + phosphatidyl-N-methylethanolamine (1-16:1, 2-18:1) | endoplasmic reticulum membrane | 2.1.1.17, 2.1.1.71 | CHO2 [YGR157W] or OPI3 [YJR073C] | -
r_2501: phosphatidyl-N-methylethanolamine methyltransferase (1-16:1, 2-18:1), ER membrane | S-adenosyl-L-methionine + phosphatidyl-N-methylethanolamine (1-16:1, 2-18:1) -> H+ + S-adenosyl-L-homocysteine + phosphatidyl-N,N-dimethylethanolamine (1-16:1, 2-18:1) | endoplasmic reticulum membrane | 2.1.1.17, 2.1.1.71 | OPI3 [YJR073C] | -
r_2509: phosphatidyl-N,N-dimethylethanolamine methyltransferase (1-16:1, 2-18:1), ER membrane | S-adenosyl-L-methionine + phosphatidyl-N,N-dimethylethanolamine (1-16:1, 2-18:1) -> H+ + S-adenosyl-L-homocysteine + phosphatidylcholine (1-16:1, 2-18:1) | endoplasmic reticulum membrane | 2.1.1.17, 2.1.1.71 | OPI3 [YJR073C] | -
r_2533: cholinephosphotransferase (1-16:1, 2-18:1), ER membrane | diglyceride (1-16:1, 2-18:1) + CDP-choline -> H+ + CMP + phosphatidylcholine (1-16:1, 2-18:1) | endoplasmic reticulum membrane | 2.7.8.1, 2.7.8.2 | EPT1 [YHR123W] or CPT1 [YNL130C] | -
r_2311: glycerol-3-phosphate acyltransferase (18:1), ER membrane | oleoyl-CoA + glycerol 3-phosphate -> CoA + 1-acyl-sn-glycerol 3-phosphate (18:1) | endoplasmic reticulum membrane | 2.3.1.15, 2.3.1.42 | GPT2 [YKR067W] | -
r_2338: 1-acyl-sn-glycerol-3-phosphate acyltransferase (1-18:1, 2-16:1), ER membrane | palmitoleoyl-CoA(4-) + 1-acyl-sn-glycerol 3-phosphate (18:1) -> CoA + phosphatidate (1-18:1, 2-16:1) | endoplasmic reticulum membrane | 2.3.1.23, 2.3.1.51 | ALE1 [YOR175C] | -
r_2350: PA phosphatase (1-18:1, 2-16:1), ER membrane | H2O + phosphatidate (1-18:1, 2-16:1) -> phosphate + diglyceride (1-18:1, 2-16:1) | endoplasmic reticulum membrane | 3.1.3.4 | PAH1 [YMR165C] | -
r_2515: DAG kinase (1-18:1, 2-16:1), ER membrane | diglyceride (1-18:1, 2-16:1) + CTP -> H+ + phosphatidate (1-18:1, 2-16:1) + CDP | endoplasmic reticulum membrane | 2.7.1.174 | DGK1 [YOR311C] | -
r_2435: CDP-diacylglycerol synthase (1-18:1, 2-16:1), ER membrane | H+ + phosphatidate (1-18:1, 2-16:1) + CTP <-> diphosphate + CDP-diacylglycerol (1-18:1, 2-16:1) | endoplasmic reticulum membrane | 2.7.7.41 | CDS1 [YBR029C] | -
r_2449: PS synthase (1-18:1, 2-16:1), ER membrane | CDP-diacylglycerol (1-18:1, 2-16:1) + L-serine -> H+ + CMP + phosphatidyl-L-serine (1-18:1, 2-16:1) | endoplasmic reticulum membrane | 2.7.8.8 | CHO1 [YER026C] | -
r_2523: ethanolaminephosphotransferase (1-18:1, 2-16:1), ER membrane | diglyceride (1-18:1, 2-16:1) + CDP-ethanolamine -> H+ + CMP + phosphatidylethanolamine (1-18:1, 2-16:1) | endoplasmic reticulum membrane | 2.7.8.1, 2.7.8.2 | EPT1 [YHR123W] | -
r_2491: PE methyltransferase (1-18:1, 2-16:1), ER membrane | S-adenosyl-L-methionine + phosphatidylethanolamine (1-18:1, 2-16:1) -> H+ + S-adenosyl-L-homocysteine + phosphatidyl-N-methylethanolamine (1-18:1, 2-16:1) | endoplasmic reticulum membrane | 2.1.1.17, 2.1.1.71 | CHO2 [YGR157W] or OPI3 [YJR073C] | -
r_2499: phosphatidyl-N-methylethanolamine methyltransferase (1-18:1, 2-16:1), ER membrane | S-adenosyl-L-methionine + phosphatidyl-N-methylethanolamine (1-18:1, 2-16:1) -> H+ + S-adenosyl-L-homocysteine + phosphatidyl-N,N-dimethylethanolamine (1-18:1, 2-16:1) | endoplasmic reticulum membrane | 2.1.1.17, 2.1.1.71 | OPI3 [YJR073C] | -
r_2507: phosphatidyl-N,N-dimethylethanolamine methyltransferase (1-18:1, 2-16:1), ER membrane | S-adenosyl-L-methionine + phosphatidyl-N,N-dimethylethanolamine (1-18:1, 2-16:1) -> H+ + S-adenosyl-L-homocysteine + phosphatidylcholine (1-18:1, 2-16:1) | endoplasmic reticulum membrane | 2.1.1.17, 2.1.1.71 | OPI3 [YJR073C] | -
r_2531: cholinephosphotransferase (1-18:1, 2-16:1), ER membrane | diglyceride (1-18:1, 2-16:1) + CDP-choline -> H+ + CMP + phosphatidylcholine (1-18:1, 2-16:1) | endoplasmic reticulum membrane | 2.7.8.1, 2.7.8.2 | EPT1 [YHR123W] or CPT1 [YNL130C] | -
r_2339: 1-acyl-sn-glycerol-3-phosphate acyltransferase (1-18:1, 2-18:1), ER membrane | oleoyl-CoA + 1-acyl-sn-glycerol 3-phosphate (18:1) -> CoA + phosphatidate (1-18:1, 2-18:1) | endoplasmic reticulum membrane | 2.3.1.23, 2.3.1.51 | SLC1 [YDL052C] or ALE1 [YOR175C] | -
r_2351: PA phosphatase (1-18:1, 2-18:1), ER membrane | H2O + phosphatidate (1-18:1, 2-18:1) -> phosphate + diglyceride (1-18:1, 2-18:1) | endoplasmic reticulum membrane | 3.1.3.4 | PAH1 [YMR165C] | -
r_2519: DAG kinase (1-18:1, 2-18:1), ER membrane | diglyceride (1-18:1, 2-18:1) + CTP -> H+ + phosphatidate (1-18:1, 2-18:1) + CDP | endoplasmic reticulum membrane | 2.7.1.174 | DGK1 [YOR311C] | -
r_2439: CDP-diacylglycerol synthase (1-18:1, 2-18:1), ER membrane | H+ + phosphatidate (1-18:1, 2-18:1) + CTP <-> diphosphate + CDP-diacylglycerol (1-18:1, 2-18:1) | endoplasmic reticulum membrane | 2.7.7.41 | CDS1 [YBR029C] | -
r_2453: PS synthase (1-18:1, 2-18:1), ER membrane | CDP-diacylglycerol (1-18:1, 2-18:1) + L-serine -> H+ + CMP + phosphatidyl-L-serine (1-18:1, 2-18:1) | endoplasmic reticulum membrane | 2.7.8.8 | CHO1 [YER026C] | -
r_2527: ethanolaminephosphotransferase (1-18:1, 2-18:1), ER membrane | diglyceride (1-18:1, 2-18:1) + CDP-ethanolamine -> H+ + CMP + phosphatidylethanolamine (1-18:1, 2-18:1) | endoplasmic reticulum membrane | 2.7.8.1, 2.7.8.2 | EPT1 [YHR123W] | -
r_2495: PE methyltransferase (1-18:1, 2-18:1), ER membrane | S-adenosyl-L-methionine + phosphatidylethanolamine (1-18:1, 2-18:1) -> H+ + S-adenosyl-L-homocysteine + phosphatidyl-N-methylethanolamine (1-18:1, 2-18:1) | endoplasmic reticulum membrane | 2.1.1.17, 2.1.1.71 | CHO2 [YGR157W] or OPI3 [YJR073C] | -
r_2503: phosphatidyl-N-methylethanolamine methyltransferase (1-18:1, 2-18:1), ER membrane | S-adenosyl-L-methionine + phosphatidyl-N-methylethanolamine (1-18:1, 2-18:1) -> H+ + S-adenosyl-L-homocysteine + phosphatidyl-N,N-dimethylethanolamine (1-18:1, 2-18:1) | endoplasmic reticulum membrane | 2.1.1.17, 2.1.1.71 | OPI3 [YJR073C] | -
r_2511: phosphatidyl-N,N-dimethylethanolamine methyltransferase (1-18:1, 2-18:1), ER membrane | S-adenosyl-L-methionine + phosphatidyl-N,N-dimethylethanolamine (1-18:1, 2-18:1) -> H+ + S-adenosyl-L-homocysteine + phosphatidylcholine (1-18:1, 2-18:1) | endoplasmic reticulum membrane | 2.1.1.17, 2.1.1.71 | OPI3 [YJR073C] | -
r_2535: cholinephosphotransferase (1-18:1, 2-18:1), ER membrane | diglyceride (1-18:1, 2-18:1) + CDP-choline -> H+ + CMP + phosphatidylcholine (1-18:1, 2-18:1) | endoplasmic reticulum membrane | 2.7.8.1, 2.7.8.2 | EPT1 [YHR123W] or CPT1 [YNL130C] | -
r_2313: dihydroxyacetone phosphate acyltransferase (16:1), ER membrane | palmitoleoyl-CoA(4-) + dihydroxyacetone phosphate -> CoA + acylglycerone phosphate (16:1) | endoplasmic reticulum membrane | 2.3.1.15, 2.3.1.42 | SCT1 [YBL011W] or GPT2 [YKR067W] | -
r_2315: dihydroxyacetone phosphate acyltransferase (18:1), ER membrane | oleoyl-CoA + dihydroxyacetone phosphate -> CoA + acylglycerone phosphate (18:1) | endoplasmic reticulum membrane | 2.3.1.15, 2.3.1.42 | GPT2 [YKR067W] | -